Glycolysis / Gluconeogenesis in Thermoplasmatales archaeon BRNA1
Subsystem of Path2Models BMID000000142763, a genome-scale metabolic model of Thermoplasmatales archaeon BRNA1. It holds 23 reactions and 27 genes.
The model assigns no subsystems; reactions are grouped by the KEGG pathway of their KEGG reaction, so a group may be only a fragment of its pathway. Arrows are two-way because the pipeline did not curate directions.

- D-fructofuranose 1,6-bisphosphate(4-) <-> D-glyceraldehyde 3-phosphate + glycerone phosphate in the intracellular. D-fructose-1,6-bisphosphate D-glyceraldehyde-3-phosphate-lyase (glycerone-phosphate-forming) (EC 4.1.2.13), encoded by TALC_00560 or TALC_00681.
- glycerone phosphate <-> D-glyceraldehyde 3-phosphate in the intracellular. D-glyceraldehyde-3-phosphate aldose-ketose-isomerase (EC 5.3.1.1), encoded by TALC_00680.
- H(+) + NADH(2-) + 3-phosphonato-D-glyceroyl phosphate(4-) <-> D-glyceraldehyde 3-phosphate + NAD(+) + phosphate in the intracellular. D-glyceraldehyde-3-phosphate:NAD+ oxidoreductase (phosphorylating) (EC 1.2.1.12, 1.2.1.13, 1.2.1.59), encoded by TALC_01406.
- H(+) + 3-phosphonato-D-glyceroyl phosphate(4-) + NADPH <-> NADP(+) + D-glyceraldehyde 3-phosphate + phosphate in the intracellular. D-glyceraldehyde-3-phosphate:NADP+ oxidoreductase (phosphorylating) (EC 1.2.1.13, 1.2.1.59), encoded by TALC_01406.
- H(+) + NADH(2-) + Enzyme N6-(lipoyl)lysine <-> dihydrolipoylprotein + NAD(+) in the intracellular. enzyme N6-(dihydrolipoyl)lysine:NAD+ oxidoreductase (EC 1.8.1.4), encoded by TALC_00343 or TALC_00344 or TALC_00345 or TALC_00346 or TALC_01165 or TALC_01166 or TALC_01167 or TALC_01168.
- dihydrolipoylprotein + acetyl-CoA(4-) <-> CoA + [Dihydrolipoyllysine-residue acetyltransferase] S-acetyldihydrolipoyllysine in the intracellular. acetyl-CoA:enzyme N6-(dihydrolipoyl)lysine S-acetyltransferase (EC 2.3.1.12), encoded by TALC_01165 or TALC_01166 or TALC_01167 or TALC_01168.
- H(+) + [Dihydrolipoyllysine-residue acetyltransferase] S-acetyldihydrolipoyllysine + Thiamine diphosphate <-> 2-Hydroxyethyl-ThPP + Enzyme N6-(lipoyl)lysine in the intracellular. R03270 (EC 1.2.4.1), encoded by TALC_01165 or TALC_01166 or TALC_01167 or TALC_01168.
- H(+) + H(+) + pyruvate + Thiamine diphosphate <-> CO(2) + 2-Hydroxyethyl-ThPP in the intracellular. pyruvate:thiamin diphosphate acetaldehydetransferase (decarboxylating) (EC 1.2.4.1, 2.2.1.6, 4.1.1.1), encoded by TALC_00065 or TALC_00097 or TALC_01409 or TALC_01165 or TALC_01166 or TALC_01167 or TALC_01168.
- H(+) + CO(2) + reduced ferredoxin + acetyl-CoA(4-) <-> CoA + oxidized ferredoxin + pyruvate in the intracellular. pyruvate:ferredoxin 2-oxidoreductase (CoA-acetylating) (EC 1.2.7.-, 1.2.7.1), encoded by TALC_01165 or TALC_01166 or TALC_01167 or TALC_01168.
- pyruvate + ATP <-> H(+) + ADP + phosphoenolpyruvate in the intracellular. ATP:pyruvate 2-O-phosphotransferase (EC 2.7.1.40), encoded by TALC_00115 or TALC_00757 or TALC_01169.
- H2O + phosphoenolpyruvate <-> 2-phospho-D-glycerate in the intracellular. 2-phospho-D-glycerate hydro-lyase (phosphoenolpyruvate-forming) (EC 4.2.1.11), encoded by TALC_00528.
- 3-phospho-D-glycerate <-> 2-phospho-D-glycerate in the intracellular. 2-Phospho-D-glycerate 2,3-phosphomutase (EC 5.4.2.1, 5.4.2.4), encoded by TALC_00533 or TALC_00943 or TALC_01185.
- H2O + D-fructofuranose 1,6-bisphosphate(4-) <-> beta-D-fructofuranose 6-phosphate(2-) + phosphate in the intracellular. D-Fructose-1,6-bisphosphate 1-phosphohydrolase (EC 3.1.3.11), encoded by TALC_00681.
- beta-D-fructofuranose 6-phosphate(2-) <-> alpha-D-glucose 6-phosphate(2-) in the intracellular. alpha-D-Glucose 6-phosphate ketol-isomerase (EC 5.3.1.9), encoded by TALC_00585.
- alpha-D-glucose 6-phosphate(2-) <-> alpha-D-glucose 1-phosphate(2-) in the intracellular. alpha-D-Glucose 1-phosphate 1,6-phosphomutase (EC 5.4.2.10, 5.4.2.2, 5.4.2.5, 5.4.2.6, 5.4.2.8), encoded by TALC_00241.
- alpha-D-glucose 6-phosphate(2-) <-> beta-D-glucose 6-phosphate(2-) in the intracellular. alpha-D-Glucose 6-phosphate ketol-isomerase (EC 5.1.3.15, 5.3.1.9), encoded by TALC_00585.
- beta-D-fructofuranose 6-phosphate(2-) <-> beta-D-glucose 6-phosphate(2-) in the intracellular. D-glucose-6-phosphate aldose-ketose-isomerase (EC 5.3.1.9), encoded by TALC_00585.
- H(+) + D-fructofuranose 1,6-bisphosphate(4-) + ADP <-> ATP + beta-D-fructofuranose 6-phosphate(2-) in the intracellular. ATP:D-fructose-6-phosphate 1-phosphotransferase (EC 2.7.1.11), encoded by TALC_00681.
- H(+) + AMP + D-fructofuranose 1,6-bisphosphate(4-) <-> ADP + beta-D-fructofuranose 6-phosphate(2-) in the intracellular. ADP:D-fructose-6-phosphate 1-phosphotransferase (EC 2.7.1.146), encoded by TALC_00681.
- beta-D-glucose <-> alpha-D-glucose in the intracellular. D-glucose 1-epimerase (EC 5.1.3.3), encoded by TALC_00586.
- 3-phosphonato-D-glyceroyl phosphate(4-) + ADP <-> 3-phospho-D-glycerate + ATP in the intracellular. ATP:3-phospho-D-glycerate 1-phosphotransferase (EC 2.7.2.3), encoded by TALC_01405.
- diphosphate(3-) + AMP + acetyl-CoA(4-) <-> CoA + acetate + ATP in the intracellular. Acetate:CoA ligase (AMP-forming) (EC 6.2.1.1), encoded by TALC_00351.
- CoA + acetate + ATP <-> acetyl-CoA(4-) + ADP + phosphate in the intracellular. Acetate:CoA ligase (ADP-forming) (EC 6.2.1.13), encoded by TALC_00351.

Genes: TALC_00560, TALC_00681, TALC_00528, TALC_00533, TALC_00943, TALC_01185, TALC_00680, TALC_00585, TALC_00241, TALC_00586, TALC_01405, TALC_01406, TALC_01165, TALC_01166, TALC_01167, TALC_01168, TALC_00351, TALC_00065, TALC_00097, TALC_01409, TALC_00115, TALC_00757, TALC_01169, TALC_00343, TALC_00344, TALC_00345, TALC_00346